Starch and sucrose metabolism - Helicobacter pylori 51
KEGG pathway hpd00500
Organism: Helicobacter pylori 51 (Prokaryotes > Bacteria > Campylobacterota > Helicobacter)
Projected from a reference pathway through KEGG orthologs, so not all of it need apply to this organism.
Class: Metabolism > Carbohydrate metabolism

Reactions:
- D-Glucose 1-phosphate => UDP-glucose. UTP + D-Glucose 1-phosphate <=> Diphosphate + UDP-glucose (R00289, EC 2.7.7.9). Catalysed by UTP--glucose-1-phosphate uridylyltransferase: galU (KHP_0675).
- D-Glucose 1-phosphate <=> D-Glucose 6-phosphate (R08639, EC 5.4.2.2). Catalysed by phosphomannomutase / phosphoglucomutase: manB (KHP_1171).
- D-Glucose => D-Glucose 6-phosphate. ATP + D-Glucose <=> ADP + D-Glucose 6-phosphate (R00299, EC 2.7.1.2). Catalysed by glucokinase: glk (KHP_1003).
- D-Glucose 6-phosphate <=> D-Fructose 6-phosphate (R00771, EC 5.3.1.9). Catalysed by glucose-6-phosphate isomerase: pgi (KHP_1062).
